One subsystem of Path2Models BMID000000142490, a genome-scale metabolic model of Escherichia coli O7:K1 str. CE10: 10 reactions and 11 genes.
The model assigns no subsystems; reactions are grouped by the KEGG pathway of their KEGG reaction, so a group may be only a fragment of its pathway. Arrows are two-way because the pipeline did not curate directions.

1. (S)-3-Hydroxybutanoyl-CoA:NAD+ oxidoreductase, EC 1.1.1.157, 1.1.1.211, 1.1.1.35
   H(+) + NADH(2-) + acetoacetyl-CoA(4-) ⇌ (S)-3-hydroxybutanoyl-CoA(4-) + NAD(+)  (intracellular)
   Genes: CE10_2727 or CE10_4505

2. (S)-3-Hydroxybutanoyl-CoA hydro-lyase, EC 4.2.1.-, 4.2.1.116, 4.2.1.17, 4.2.1.55
   H2O + crotonoyl-CoA(4-) ⇌ (S)-3-hydroxybutanoyl-CoA(4-)  (intracellular)
   Genes: CE10_2727 or CE10_4505

3. Butanoyl-CoA:(acceptor) 2,3-oxidoreductase, EC 1.3.1.44, 1.3.8.1, 1.3.99.2
   H(+) + NADH(2-) + crotonoyl-CoA(4-) ⇌ butanoyl-CoA + NAD(+)  (intracellular)
   Genes: CE10_0224

4. Acetyl-CoA:acetyl-CoA C-acetyltransferase, EC 2.3.1.16, 2.3.1.9
   CoA + acetoacetyl-CoA(4-) ⇌ 2 acetyl-CoA(4-)  (intracellular)
   Genes: CE10_2599 or CE10_3272

5. Acetyl-CoA:N6-hydroxy-L-lysine 6-acetyltransferase, EC 2.3.1.102
   CoA + N(6)-acetyl-N(6)-hydroxy-L-lysine zwitterion ⇌ acetyl-CoA(4-) + N(6)-hydroxy-L-lysine zwitterion  (intracellular)
   Genes: CE10_3447

6. L-lysine,NADPH:oxygen oxidoreductase (6-hydroxylating), EC 1.14.13.59
   H2O + N(6)-hydroxy-L-lysine zwitterion + NADP(+) ⇌ dioxygen + NADPH + L-lysinium(1+)  (intracellular)
   Genes: CE10_3449

7. 2-Oxoadipate:lipoamde 2-oxidoreductase(decarboxylating and acceptor-succinylating), EC 1.2.4.2
   2 H(+) + 2-oxoadipate(2-) + Enzyme N6-(lipoyl)lysine ⇌ CO(2) + [Dihydrolipoyllysine-residue succinyltransferase] S-glutaryldihydrolipoyllysine  (intracellular)
   Genes: CE10_0713

8. Glutaryl-CoA:dihydrolipoamide S-succinyltransferase, EC 2.3.1.61
   dihydrolipoylprotein + glutaryl-CoA(5-) ⇌ CoA + [Dihydrolipoyllysine-residue succinyltransferase] S-glutaryldihydrolipoyllysine  (intracellular)
   Genes: CE10_0714

9. N2-citryl-N6-acetyl-N6-hydroxy-L-lysine:N6-acetyl-N6-hydroxy-L-lysine ligase (AMP-forming), EC 6.3.2.39
   H(+) + diphosphate(3-) + AMP + aerobactin ⇌ N(6)-acetyl-N(6)-hydroxy-L-lysine zwitterion + ATP + N(2)-citryl-N(6)-acetyl-N(6)-hydroxylysine  (intracellular)
   Genes: CE10_3448

10. citrate:N6-acetyl-N6-hydroxy-L-lysine ligase (AMP-forming), EC 6.3.2.38
   H(+) + diphosphate(3-) + AMP + N(2)-citryl-N(6)-acetyl-N(6)-hydroxylysine ⇌ citrate + N(6)-acetyl-N(6)-hydroxy-L-lysine zwitterion + ATP  (intracellular)
   Genes: CE10_3446

Genes: CE10_2727, CE10_4505, CE10_2599, CE10_3272, CE10_0713, CE10_3446, CE10_3447, CE10_3449, CE10_0714, CE10_3448, CE10_0224

Subsystem: Lysine degradation